AGORA2 Blautia nov ERR1022338: Folate metabolism
Organism: Blautia nov ERR1022338
22 reactions and 21 genes.

1. 4-amino-4-deoxychorismate synthase, EC 2.6.1.85
   chorismate + L-glutamine => 4-amino-4-deoxychorismate + L-glutamate  (cytosol)
   Genes: ERR1022338.contigs.RAST.CDS.3032 or ERR1022338.contigs.RAST.CDS.2946 or ERR1022338.contigs.RAST.CDS.3033
   MetaNetX MNXR30623

2. 4-aminobenzoate synthase, EC 4.1.3.38
   4-amino-4-deoxychorismate => 4-Aminobenzoate + proton + Pyruvate  (cytosol)
   Genes: ERR1022338.contigs.RAST.CDS.3034
   MetaNetX MNXR467

3. dihydropteroate synthase, EC 2.5.1.15
   2-Amino-4-hydroxy-6-hydroxymethyl-7,8-dihydropteridine + 4-Aminobenzoate => Dihydropteroate + Water  (cytosol)
   Genes: ERR1022338.contigs.RAST.CDS.1087
   MetaNetX MNXR1587

4. dihydrofolate synthase, EC 6.3.2.12
   ATP + Dihydropteroate + L-glutamate => ADP + 7,8-Dihydrofolate + proton + hydrogenphosphate  (cytosol)
   Genes: (ERR1022338.contigs.RAST.CDS.3102 or ERR1022338.contigs.RAST.CDS.2981) and (ERR1022338.contigs.RAST.CDS.2981 or ERR1022338.contigs.RAST.CDS.3102)
   MetaNetX MNXR32670

5. dihydrofolate reductase, EC 1.5.1.3
   7,8-Dihydrofolate + Nicotinamide adenine dinucleotide phosphate <=> Folate + Nicotinamide adenine dinucleotide phosphate - reduced  (cytosol)
   Genes: ERR1022338.contigs.RAST.CDS.3395
   MetaNetX MNXR2269

6. Dihydrofolate Reductase, EC 1.5.1.3
   7,8-Dihydrofolate + proton + Nicotinamide adenine dinucleotide phosphate - reduced <=> Nicotinamide adenine dinucleotide phosphate + 5,6,7,8-Tetrahydrofolate  (cytosol)
   Genes: ERR1022338.contigs.RAST.CDS.3395
   Rhea 15012; KEGG R00939; MetaNetX MNXR97401

7. TetrahydrofolateL-glutamate gamma-ligase (ADP-forming), EC 6.3.2.17
   ATP + L-glutamate + 5,6,7,8-Tetrahydrofolate => ADP + proton + hydrogenphosphate + Tetrahydrofolyl-[Glu](2)  (cytosol)
   Genes: (ERR1022338.contigs.RAST.CDS.2981 or ERR1022338.contigs.RAST.CDS.3102) and (ERR1022338.contigs.RAST.CDS.2981 or ERR1022338.contigs.RAST.CDS.3102)
   MetaNetX MNXR82872

8. Formate-Tetrahydrofolate Ligase, EC 6.3.2.17
   ATP + Formate + 5,6,7,8-Tetrahydrofolate => 10-Formyltetrahydrofolate + ADP + hydrogenphosphate  (cytosol)
   Genes: ERR1022338.contigs.RAST.CDS.1384 or ERR1022338.contigs.RAST.CDS.559
   MetaNetX MNXR2319

9. Folylpolyglutamate Synthetase (10Fthf), EC 6.3.2.17
   10-Formyltetrahydrofolate + ATP + 4 L-glutamate => 10-formyltetrahydrofolate-[Glu](5) + ADP + 3 Water + proton + hydrogenphosphate  (cytosol)
   Genes: (ERR1022338.contigs.RAST.CDS.3102 or ERR1022338.contigs.RAST.CDS.2981) and (ERR1022338.contigs.RAST.CDS.2981 or ERR1022338.contigs.RAST.CDS.3102)
   MetaNetX MNXR81305

10. Methenyltetrahydrofolate Cyclohydrolase, EC 3.5.4.9
   Water + 5,10-Methenyltetrahydrofolate <=> 10-Formyltetrahydrofolate + proton  (cytosol)
   Genes: (ERR1022338.contigs.RAST.CDS.1384 or ERR1022338.contigs.RAST.CDS.559) or (ERR1022338.contigs.RAST.CDS.1382 and ERR1022338.contigs.RAST.CDS.1382)
   Rhea 23703; KEGG R01655; MetaNetX MNXR101748

11. dihydropteroate synthase, EC 2.5.1.15
   2-Amino-4-hydroxy-6-hydroxymethyl-7,8-dihydropteridine diphosphate + 4-Aminobenzoate => Dihydropteroate + Diphosphate  (cytosol)
   Genes: ERR1022338.contigs.RAST.CDS.1087
   MetaNetX MNXR69004

12. alkaline phosphatase (Dihydroneopterin), EC 3.1.3.1
   7,8-dihydroneopterin 3-triphosphate(4-) + 3 Water => Dihydroneopterin + 2 proton + 3 hydrogenphosphate  (cytosol)
   Genes: ERR1022338.contigs.RAST.CDS.1086
   MetaNetX MNXR603

13. Meso-diaminopimelate D-dehydrogenase, EC 1.4.1.16
   meso-2,6-Diaminoheptanedioate + Water + Nicotinamide adenine dinucleotide phosphate <=> proton + L-2-Amino-6-oxopimelate + Nicotinamide adenine dinucleotide phosphate - reduced + Ammonium  (cytosol)
   Genes: ERR1022338.contigs.RAST.CDS.2411
   MetaNetX MNXR93769

14. Formiminotetrahydrofolate Cyclodeaminase (Ec 4.3.1.4), EC 3.2.1.18
   5-Formiminotetrahydrofolate + 2 proton <=> 5,10-Methenyltetrahydrofolate + Ammonium  (cytosol)
   Genes: ERR1022338.contigs.RAST.CDS.1383
   MetaNetX MNXR82885

15. Methylenetetrahydrofolate Dehydrogenase (NADP), EC 1.5.1.5
   5,10-Methylenetetrahydrofolate + Nicotinamide adenine dinucleotide phosphate <=> 5,10-Methenyltetrahydrofolate + Nicotinamide adenine dinucleotide phosphate - reduced  (cytosol)
   Genes: ERR1022338.contigs.RAST.CDS.1382 and ERR1022338.contigs.RAST.CDS.1382
   Rhea 22815; KEGG R01220; MetaNetX MNXR101749

16. 5-Formethyltetrahydrofolate Cyclo-Ligase, EC 6.3.3.2
   5-formyltetrahydrofolate(2-) + ATP => ADP + 5,10-Methenyltetrahydrofolate + hydrogenphosphate  (cytosol)
   Genes: ERR1022338.contigs.RAST.CDS.1175 or ERR1022338.contigs.RAST.CDS.1174
   Rhea 10491; KEGG R02301; MetaNetX MNXR99668

17. 2-amino-4-hydroxy-6-hydroxymethyldihydropteridine diphosphokinase, EC 2.7.6.3
   2-Amino-4-hydroxy-6-hydroxymethyl-7,8-dihydropteridine + ATP => 2-Amino-4-hydroxy-6-hydroxymethyl-7,8-dihydropteridine diphosphate + AMP + proton  (cytosol)
   Genes: ERR1022338.contigs.RAST.CDS.1088
   MetaNetX MNXR55638

18. methylenetetrahydrofolate reductase NADPH2, EC 1.5.1.20
   5-Methyltetrahydrofolate + Nicotinamide adenine dinucleotide phosphate <=> 2 proton + 5,10-Methylenetetrahydrofolate + Nicotinamide adenine dinucleotide phosphate - reduced  (cytosol)
   Genes: ERR1022338.contigs.RAST.CDS.2143 or ERR1022338.contigs.RAST.CDS.1396 or ERR1022338.contigs.RAST.CDS.2135
   MetaNetX MNXR3645

19. GTP 7, 8-8, 9-Dihydrolase, EC 3.5.4.16
   GTP + Water => Formamidopyrimidine nucleoside triphosphate  (cytosol)
   Genes: ERR1022338.contigs.RAST.CDS.1085
   MetaNetX MNXR2834

20. Formamidopyrimidine Nucleoside Triphosphate 7, 8-8, 9-Dihydrolase, EC 3.5.4.16
   Formamidopyrimidine nucleoside triphosphate + Water => 2,5-Diaminopyrimidine nucleoside triphosphate + Formate + proton  (cytosol)
   Genes: ERR1022338.contigs.RAST.CDS.1085
   MetaNetX MNXR85297

21. GTP 7, 8-8, 9-Dihydrolase, EC 3.5.4.16
   2,5-Diaminopyrimidine nucleoside triphosphate => 2,5-Diamino-6-(5-triphosphoryl-3,4-trihydroxy-2-oxopentyl)- amino-4-oxopyrimidine  (cytosol)
   Genes: ERR1022338.contigs.RAST.CDS.1085
   MetaNetX MNXR74388

22. 2-Amino-4-Hydroxy-6- (Erythro-1, 2, 3-Trihydroxypropyl) Dihydropteridine Triphosphate 7, 8-8, 9-Dihydrolase, EC 3.5.4.16
   7,8-dihydroneopterin 3-triphosphate(4-) + Water => 2,5-Diamino-6-(5-triphosphoryl-3,4-trihydroxy-2-oxopentyl)- amino-4-oxopyrimidine  (cytosol)
   Genes: ERR1022338.contigs.RAST.CDS.1085
   MetaNetX MNXR74304